# Biosynthesis of secondary metabolites - Chondrus crispus (carragheen) (part 1 of 3)
KEGG pathway ccp01110
Organism: Chondrus crispus (carragheen) (Eukaryotes > Plants > Red algae > Florideophyceae)
Genes are placed on KEGG's reference pathway by orthology. The organism may not use every step.
Only part of this genome's gene assignments is listed here.
Class: Pathway map

C10-C20 isoprenoid biosynthesis, bacteria (module M00364, complete in this genome)
1) Dimethylallyl diphosphate + Isopentenyl diphosphate <=> Geranyl diphosphate. Dimethylallyl diphosphate + Isopentenyl diphosphate <=> Diphosphate + Geranyl diphosphate (R01658, EC 2.5.1.1). Catalysed by farnesyl diphosphate synthase: CHC_T00002324001; geranylgeranyl diphosphate synthase, type II: CHC_T00006851001.
2) Geranyl diphosphate + Isopentenyl diphosphate <=> trans,trans-Farnesyl diphosphate. Geranyl diphosphate + Isopentenyl diphosphate <=> Diphosphate + trans,trans-Farnesyl diphosphate (R02003, EC 2.5.1.10). Catalysed by farnesyl diphosphate synthase: CHC_T00002324001; geranylgeranyl diphosphate synthase, type II: CHC_T00006851001.
3) trans,trans-Farnesyl diphosphate + Isopentenyl diphosphate <=> Geranylgeranyl diphosphate. trans,trans-Farnesyl diphosphate + Isopentenyl diphosphate <=> Diphosphate + Geranylgeranyl diphosphate (R02061, EC 2.5.1.29). Catalysed by geranylgeranyl diphosphate synthase, type II: CHC_T00006851001.

Cysteine biosynthesis, serine => cysteine (module M00021, complete in this genome)
1) L-Serine <=> O-Acetyl-L-serine. L-Serine + Acetyl-CoA <=> O-Acetyl-L-serine + CoA (R00586, EC 2.3.1.30). Catalysed by serine O-acetyltransferase: CHC_T00008894001.
2) O-Acetyl-L-serine + Hydrogen sulfide <=> L-Cysteine. O-Acetyl-L-serine + Hydrogen sulfide <=> L-Cysteine + Acetate (R00897, EC 2.5.1.47). Catalysed by cysteine synthase: CHC_T00008705001, CHC_T00008842001.

Plastoquinone biosynthesis, homogentisate + solanesyl-PP => plastoquinol (module M00933, complete in this genome)
1) Homogentisate + all-trans-Nonaprenyl diphosphate <=> 2-Methyl-6-solanyl-1,4-benzoquinol. Homogentisate + all-trans-Nonaprenyl diphosphate <=> 2-Methyl-6-solanyl-1,4-benzoquinol + Diphosphate + CO2 (R08782, EC 2.5.1.117). Catalysed by homogentisate solanesyltransferase: CHC_T00000930001.
2) 2-Methyl-6-solanyl-1,4-benzoquinol <=> Plastoquinol-9. S-Adenosyl-L-methionine + 2-Methyl-6-solanyl-1,4-benzoquinol <=> S-Adenosyl-L-homocysteine + Plastoquinol-9 (R10709, EC 2.1.1.295). Catalysed by MPBQ/MSBQ methyltransferase: CHC_T00009101001.

Heme biosynthesis, plants and bacteria, glutamate => heme (module M00121, partly present)
1) L-Glutamate <=> L-Glutamyl-tRNA(Glu). tRNA(Glu) + L-Glutamate + ATP <=> L-Glutamyl-tRNA(Glu) + Diphosphate + AMP (R05578, EC 6.1.1.17). Catalysed by glutamyl-tRNA synthetase: CHC_T00002361001, CHC_T00008453001.
2) L-Glutamyl-tRNA(Glu) <=> (S)-4-Amino-5-oxopentanoate. L-Glutamyl-tRNA(Glu) + NADPH + H+ <=> (S)-4-Amino-5-oxopentanoate + tRNA(Glu) + NADP+ (R04109, EC 1.2.1.70). Catalysed by glutamyl-tRNA reductase: CHC_T00009215001.
3) (S)-4-Amino-5-oxopentanoate <=> 5-Aminolevulinate. 5-Aminolevulinate <=> (S)-4-Amino-5-oxopentanoate (R02272, EC 5.4.3.8). Catalysed by glutamate-1-semialdehyde 2,1-aminomutase: CHC_T00008868001.
4) 5-Aminolevulinate <=> Porphobilinogen. 2 5-Aminolevulinate <=> Porphobilinogen + 2 H2O (R00036, EC 4.2.1.24). Catalysed by porphobilinogen synthase: CHC_T00008491001.
5) Porphobilinogen <=> Hydroxymethylbilane. Reaction R00084.
6) Hydroxymethylbilane <=> Uroporphyrinogen III. Hydroxymethylbilane <=> Uroporphyrinogen III + H2O (R03165, EC 4.2.1.75). Catalysed by uroporphyrinogen-III synthase: CHC_T00007253001.
7) Uroporphyrinogen III <=> Coproporphyrinogen III. Uroporphyrinogen III <=> Coproporphyrinogen III + 4 CO2 (R03197, EC 4.1.1.37). Catalysed by uroporphyrinogen decarboxylase: CHC_T00008531001.
8) Coproporphyrinogen III <=> Protoporphyrinogen IX. Coproporphyrinogen III + Oxygen <=> Protoporphyrinogen IX + 2 CO2 + 2 H2O (R03220, EC 1.3.3.3). Catalysed by coproporphyrinogen III oxidase: CHC_T00002160001, CHC_T00003096001, CHC_T00008857001.
9) Protoporphyrinogen IX <=> Protoporphyrin. Protoporphyrinogen IX + 3 Oxygen <=> Protoporphyrin + 3 Hydrogen peroxide (R03222, EC 1.3.3.4). Catalysed by protoporphyrinogen/coproporphyrinogen III oxidase: CHC_T00000813001, CHC_T00004880001.
10) Protoporphyrin <=> Heme. Protoporphyrin + Fe2+ <=> Heme + 2 H+ (R00310, EC 4.98.1.1). Catalysed by protoporphyrin/coproporphyrin ferrochelatase: CHC_T00008918001.

Photorespiration (module M00532, partly present)
1) D-Ribulose 1,5-bisphosphate <=> 2-Phosphoglycolate + 3-Phospho-D-glycerate. D-Ribulose 1,5-bisphosphate + Oxygen <=> 3-Phospho-D-glycerate + 2-Phosphoglycolate (R03140, EC 4.1.1.39). Catalysed by ribulose-bisphosphate carboxylase large chain: rbcL (CHC_950); ribulose-bisphosphate carboxylase small chain: rbcS (CHC_955).
2) 2-Phosphoglycolate <=> Glycolate. 2-Phosphoglycolate + H2O <=> Glycolate + Orthophosphate (R01334, EC 3.1.3.18). Catalysed by phosphoglycolate phosphatase: CHC_T00008858001.
3) Glycolate + Oxygen <=> Glyoxylate + Hydrogen peroxide (R00475, EC 1.1.3.15). Catalysed by (S)-2-hydroxy-acid oxidase: CHC_T00004702001.
4) Hydrogen peroxide <=> Oxygen. 2 Hydrogen peroxide <=> Oxygen + 2 H2O (R00009, EC 1.11.1.6). Catalysed by catalase: CHC_T00007915001.
5) From the product of step 3: Glyoxylate + L-Glutamate <=> 2-Oxoglutarate + Glycine. Reaction R00372.
6) Glycine <=> L-Serine. 5,10-Methylenetetrahydrofolate + Glycine + H2O <=> Tetrahydrofolate + L-Serine (R00945, EC 2.1.2.1). Catalysed by glycine hydroxymethyltransferase: CHC_T00003518001, CHC_T00008323001, CHC_T00009460001.
7) L-Serine + Glyoxylate <=> Hydroxypyruvate + Glycine. Reaction R00588.
8) Hydroxypyruvate <=> D-Glycerate. D-Glycerate + NAD+ <=> Hydroxypyruvate + NADH + H+ (R01388, EC 1.1.1.81). Catalysed by glyoxylate/hydroxypyruvate reductase: CHC_T00009559001. Alternatively: D-Glycerate + NADP+ <=> Hydroxypyruvate + NADPH + H+ (R01392, EC 1.1.1.79, 1.1.1.81). Catalysed by glyoxylate/hydroxypyruvate reductase: CHC_T00009559001; glyoxylate/succinic semialdehyde reductase: CHC_T00008023001.
9) D-Glycerate <=> 3-Phospho-D-glycerate. ATP + D-Glycerate <=> ADP + 3-Phospho-D-glycerate (R01514, EC 2.7.1.31). Catalysed by D-glycerate 3-kinase: CHC_T00002505001.
10) From the product of step 7: Glycine <=> Ammonia. Glycine + Tetrahydrofolate + NAD+ <=> 5,10-Methylenetetrahydrofolate + Ammonia + CO2 + NADH + H+ (R01221, EC 1.4.1.27). Catalysed by glycine cleavage system P protein (glycine dehydrogenase): CHC_T00009122001; dihydrolipoyl dehydrogenase: CHC_T00008441001, CHC_T00010287001; glycine cleavage system T protein (aminomethyltransferase): CHC_T00008727001; glycine cleavage system H protein: CHC_T00006566001.

Valine/isoleucine biosynthesis, pyruvate => valine / 2-oxobutanoate => isoleucine (module M00019, partly present)
1) Pyruvate <=> (S)-2-Acetolactate. Reaction R00226.
2) (S)-2-Acetolactate <=> 3-Hydroxy-3-methyl-2-oxobutanoic acid (R05071, EC 1.1.1.86). Catalysed by ketol-acid reductoisomerase: CHC_T00008929001.
3) 3-Hydroxy-3-methyl-2-oxobutanoic acid <=> (R)-2,3-Dihydroxy-3-methylbutanoate. (R)-2,3-Dihydroxy-3-methylbutanoate + NADP+ <=> 3-Hydroxy-3-methyl-2-oxobutanoic acid + NADPH + H+ (R04440, EC 1.1.1.86). Catalysed by ketol-acid reductoisomerase: CHC_T00008929001.
Alternative to steps 2-3: (S)-2-Acetolactate => (R)-2,3-Dihydroxy-3-methylbutanoate. (R)-2,3-Dihydroxy-3-methylbutanoate + NADP+ <=> (S)-2-Acetolactate + NADPH + H+ (R04439, EC 1.1.1.86). Catalysed by ketol-acid reductoisomerase: CHC_T00008929001.
4) (R)-2,3-Dihydroxy-3-methylbutanoate <=> 3-Methyl-2-oxobutanoic acid. (R)-2,3-Dihydroxy-3-methylbutanoate <=> 3-Methyl-2-oxobutanoic acid + H2O (R04441, EC 4.2.1.9). Catalysed by dihydroxy-acid dehydratase: CHC_T00009385001.
5) 3-Methyl-2-oxobutanoic acid <=> L-Valine. L-Valine + 2-Oxoglutarate <=> 3-Methyl-2-oxobutanoic acid + L-Glutamate (R01214, EC 2.6.1.42). Catalysed by branched-chain amino acid aminotransferase: CHC_T00003864001.
6) New starting compound: 2-Oxobutanoate <=> (S)-2-Aceto-2-hydroxybutanoate. Reaction R08648.
7) (S)-2-Aceto-2-hydroxybutanoate <=> (R)-3-Hydroxy-3-methyl-2-oxopentanoate (R05069, EC 1.1.1.86). Catalysed by ketol-acid reductoisomerase: CHC_T00008929001.
8) (R)-3-Hydroxy-3-methyl-2-oxopentanoate <=> (R)-2,3-Dihydroxy-3-methylpentanoate. (R)-2,3-Dihydroxy-3-methylpentanoate + NADP+ <=> (R)-3-Hydroxy-3-methyl-2-oxopentanoate + NADPH + H+ (R05068, EC 1.1.1.86). Catalysed by ketol-acid reductoisomerase: CHC_T00008929001.
9) (R)-2,3-Dihydroxy-3-methylpentanoate <=> (S)-3-Methyl-2-oxopentanoic acid. (R)-2,3-Dihydroxy-3-methylpentanoate <=> (S)-3-Methyl-2-oxopentanoic acid + H2O (R05070, EC 4.2.1.9). Catalysed by dihydroxy-acid dehydratase: CHC_T00009385001.
10) (S)-3-Methyl-2-oxopentanoic acid <=> L-Isoleucine. L-Isoleucine + 2-Oxoglutarate <=> (S)-3-Methyl-2-oxopentanoic acid + L-Glutamate (R02199, EC 2.6.1.42). Catalysed by branched-chain amino acid aminotransferase: CHC_T00003864001.

Histidine biosynthesis, PRPP => histidine (module M00026, partly present)
1) 5-Phospho-alpha-D-ribose 1-diphosphate <=> 1-(5-Phospho-D-ribosyl)-ATP. 1-(5-Phospho-D-ribosyl)-ATP + Diphosphate <=> ATP + 5-Phospho-alpha-D-ribose 1-diphosphate (R01071, EC 2.4.2.17). Catalysed by ATP phosphoribosyltransferase: CHC_T00000167001.
2) 1-(5-Phospho-D-ribosyl)-ATP <=> Phosphoribosyl-AMP. Reaction R04035.
3) Phosphoribosyl-AMP <=> 5-(5-Phospho-D-ribosylaminoformimino)-1-(5-phosphoribosyl)-imidazole-4-carboxamide. Reaction R04037.
4) 5-(5-Phospho-D-ribosylaminoformimino)-1-(5-phosphoribosyl)-imidazole-4-carboxamide <=> N-(5'-Phospho-D-1'-ribulosylformimino)-5-amino-1-(5''-phospho-D-ribosyl)-4-imidazolecarboxamide (R04640, EC 5.3.1.16). Catalysed by phosphoribosylformimino-5-aminoimidazole carboxamide ribotide isomerase: CHC_T00001580001.
5) N-(5'-Phospho-D-1'-ribulosylformimino)-5-amino-1-(5''-phospho-D-ribosyl)-4-imidazolecarboxamide <=> D-erythro-1-(Imidazol-4-yl)glycerol 3-phosphate. N-(5'-Phospho-D-1'-ribulosylformimino)-5-amino-1-(5''-phospho-D-ribosyl)-4-imidazolecarboxamide + L-Glutamine <=> D-erythro-1-(Imidazol-4-yl)glycerol 3-phosphate + 1-(5'-Phosphoribosyl)-5-amino-4-imidazolecarboxamide + L-Glutamate (R04558, EC 4.3.2.10). Catalysed by imidazole glycerol-phosphate synthase: CHC_T00001287001.
6) D-erythro-1-(Imidazol-4-yl)glycerol 3-phosphate <=> 3-(Imidazol-4-yl)-2-oxopropyl phosphate. D-erythro-1-(Imidazol-4-yl)glycerol 3-phosphate <=> 3-(Imidazol-4-yl)-2-oxopropyl phosphate + H2O (R03457, EC 4.2.1.19). Catalysed by imidazoleglycerol-phosphate dehydratase: CHC_T00008556001.
7) 3-(Imidazol-4-yl)-2-oxopropyl phosphate <=> L-Histidinol phosphate. L-Histidinol phosphate + 2-Oxoglutarate <=> 3-(Imidazol-4-yl)-2-oxopropyl phosphate + L-Glutamate (R03243, EC 2.6.1.9). Catalysed by histidinol-phosphate aminotransferase: CHC_T00009141001.
8) L-Histidinol phosphate <=> L-Histidinol. L-Histidinol phosphate + H2O <=> L-Histidinol + Orthophosphate (R03013, EC 3.1.3.15). Catalysed by inositol-phosphate phosphatase / L-galactose 1-phosphate phosphatase / histidinol-phosphatase: CHC_T00007726001.
9) L-Histidinol <=> L-Histidinal. L-Histidinol + NAD+ <=> L-Histidinal + NADH + H+ (R03012, EC 1.1.1.23). Catalysed by histidinol dehydrogenase: CHC_T00008451001.
10) L-Histidinal <=> L-Histidine. L-Histidinal + H2O + NAD+ <=> L-Histidine + NADH + H+ (R01163, EC 1.1.1.23). Catalysed by histidinol dehydrogenase: CHC_T00008451001.

C5 isoprenoid biosynthesis, non-mevalonate pathway (module M00096, partly present)
1) D-Glyceraldehyde 3-phosphate + Pyruvate <=> 1-Deoxy-D-xylulose 5-phosphate. Pyruvate + D-Glyceraldehyde 3-phosphate <=> 1-Deoxy-D-xylulose 5-phosphate + CO2 (R05636, EC 2.2.1.7). Catalysed by 1-deoxy-D-xylulose-5-phosphate synthase: CHC_T00001730001, CHC_T00008758001, CHC_T00009061001.
2) 1-Deoxy-D-xylulose 5-phosphate <=> 2-C-Methyl-D-erythritol 4-phosphate. 2-C-Methyl-D-erythritol 4-phosphate + NADP+ <=> 1-Deoxy-D-xylulose 5-phosphate + NADPH + H+ (R05688, EC 1.1.1.267). Catalysed by 1-deoxy-D-xylulose-5-phosphate reductoisomerase: CHC_T00009191001.
3) 2-C-Methyl-D-erythritol 4-phosphate <=> 4-(Cytidine 5'-diphospho)-2-C-methyl-D-erythritol. Reaction R05633.
4) 4-(Cytidine 5'-diphospho)-2-C-methyl-D-erythritol <=> 2-Phospho-4-(cytidine 5'-diphospho)-2-C-methyl-D-erythritol. 4-(Cytidine 5'-diphospho)-2-C-methyl-D-erythritol + ATP <=> 2-Phospho-4-(cytidine 5'-diphospho)-2-C-methyl-D-erythritol + ADP (R05634, EC 2.7.1.148). Catalysed by 4-diphosphocytidyl-2-C-methyl-D-erythritol kinase: CHC_T00003708001.
5) 2-Phospho-4-(cytidine 5'-diphospho)-2-C-methyl-D-erythritol <=> 2-C-Methyl-D-erythritol 2,4-cyclodiphosphate. 2-Phospho-4-(cytidine 5'-diphospho)-2-C-methyl-D-erythritol <=> 2-C-Methyl-D-erythritol 2,4-cyclodiphosphate + CMP (R05637, EC 4.6.1.12). Catalysed by 2-C-methyl-D-erythritol 2,4-cyclodiphosphate synthase: CHC_T00009483001.
6) 2-C-Methyl-D-erythritol 2,4-cyclodiphosphate <=> 1-Hydroxy-2-methyl-2-butenyl 4-diphosphate. 2-C-Methyl-D-erythritol 2,4-cyclodiphosphate + 2 Reduced ferredoxin <=> 1-Hydroxy-2-methyl-2-butenyl 4-diphosphate + H2O + 2 Oxidized ferredoxin (R08689, EC 1.17.7.1). Catalysed by (E)-4-hydroxy-3-methylbut-2-enyl-diphosphate synthase: CHC_T00003814001. Alternatively: 1-Hydroxy-2-methyl-2-butenyl 4-diphosphate + H2O + Oxidized flavodoxin <=> 2-C-Methyl-D-erythritol 2,4-cyclodiphosphate + Reduced flavodoxin (R10859, EC 1.17.7.3). Catalysed by (E)-4-hydroxy-3-methylbut-2-enyl-diphosphate synthase: CHC_T00003814001.
7) 1-Hydroxy-2-methyl-2-butenyl 4-diphosphate <=> Isopentenyl diphosphate. 1-Hydroxy-2-methyl-2-butenyl 4-diphosphate + 2 Reduced ferredoxin + 2 H+ <=> Isopentenyl diphosphate + 2 Oxidized ferredoxin + H2O (R05884, EC 1.17.7.4). Catalysed by 4-hydroxy-3-methylbut-2-en-1-yl diphosphate reductase: CHC_T00008841001.
8) Isopentenyl diphosphate <=> Dimethylallyl diphosphate (R01123, EC 5.3.3.2). Catalysed by isopentenyl-diphosphate Delta-isomerase: CHC_T00006126001.

Lysine biosynthesis, DAP aminotransferase pathway, aspartate => lysine (module M00527, partly present)
1) L-Aspartate <=> 4-Phospho-L-aspartate. ATP + L-Aspartate <=> ADP + 4-Phospho-L-aspartate (R00480, EC 2.7.2.4). Catalysed by aspartate kinase: CHC_T00002228001; bifunctional aspartokinase / homoserine dehydrogenase 1: CHC_T00008550001.
2) 4-Phospho-L-aspartate <=> L-Aspartate 4-semialdehyde. L-Aspartate 4-semialdehyde + Orthophosphate + NADP+ <=> 4-Phospho-L-aspartate + NADPH + H+ (R02291, EC 1.2.1.11). Catalysed by aspartate-semialdehyde dehydrogenase: CHC_T00009423001.
3) L-Aspartate 4-semialdehyde <=> (2S,4S)-4-Hydroxy-2,3,4,5-tetrahydrodipicolinate. Reaction R10147.
4) (2S,4S)-4-Hydroxy-2,3,4,5-tetrahydrodipicolinate <=> 2,3,4,5-Tetrahydrodipicolinate. 2,3,4,5-Tetrahydrodipicolinate + NAD+ + H2O <=> (2S,4S)-4-Hydroxy-2,3,4,5-tetrahydrodipicolinate + NADH + H+ (R04198, EC 1.17.1.8). Catalysed by 4-hydroxy-tetrahydrodipicolinate reductase: CHC_T00003353001. Alternatively: 2,3,4,5-Tetrahydrodipicolinate + NADP+ + H2O <=> (2S,4S)-4-Hydroxy-2,3,4,5-tetrahydrodipicolinate + NADPH + H+ (R04199, EC 1.17.1.8). Catalysed by 4-hydroxy-tetrahydrodipicolinate reductase: CHC_T00003353001.
5) 2,3,4,5-Tetrahydrodipicolinate <=> LL-2,6-Diaminoheptanedioate. LL-2,6-Diaminoheptanedioate + 2-Oxoglutarate <=> 2,3,4,5-Tetrahydrodipicolinate + L-Glutamate + H2O (R07613, EC 2.6.1.83). Catalysed by LL-diaminopimelate aminotransferase: CHC_T00008432001.
6) LL-2,6-Diaminoheptanedioate <=> meso-2,6-Diaminoheptanedioate (R02735, EC 5.1.1.7). Catalysed by diaminopimelate epimerase: CHC_T00004852001.
7) meso-2,6-Diaminoheptanedioate <=> L-Lysine. meso-2,6-Diaminoheptanedioate <=> L-Lysine + CO2 (R00451, EC 4.1.1.20). Catalysed by diaminopimelate decarboxylase: CHC_T00009352001.

Ascorbate biosynthesis, plants, fructose-6P => ascorbate (module M00114, partly present)
1) D-Fructose 6-phosphate <=> D-Mannose 6-phosphate. D-Mannose 6-phosphate <=> D-Fructose 6-phosphate (R00772, EC 5.3.1.8). Catalysed by mannose-6-phosphate isomerase: CHC_T00005574001.
2) D-Mannose 6-phosphate <=> D-Mannose 1-phosphate (R01818, EC 5.4.2.8). Catalysed by phosphomannomutase: CHC_T00009219001.
3) D-Mannose 1-phosphate <=> GDP-mannose. GTP + D-Mannose 1-phosphate <=> Diphosphate + GDP-mannose (R00885, EC 2.7.7.13). Catalysed by mannose-1-phosphate guanylyltransferase: CHC_T00009182001.
4) GDP-mannose <=> GDP-L-galactose (R00889, EC 5.1.3.18). Catalysed by GDP-D-mannose 3', 5'-epimerase: CHC_T00009453001.
5) GDP-L-galactose <=> beta-L-Galactose 1-phosphate. Reaction R07678.
6) beta-L-Galactose 1-phosphate <=> L-Galactose. beta-L-Galactose 1-phosphate + H2O <=> L-Galactose + Orthophosphate (R07674, EC 3.1.3.93). Catalysed by inositol-phosphate phosphatase / L-galactose 1-phosphate phosphatase / histidinol-phosphatase: CHC_T00007726001.
7) L-Galactose <=> L-Galactono-1,4-lactone. L-Galactose + NAD+ <=> L-Galactono-1,4-lactone + NADH + H+ (R07675, EC 1.1.1.316). Catalysed by L-galactose dehydrogenase: CHC_T00010069001.
8) L-Galactono-1,4-lactone <=> Ascorbate. L-Galactono-1,4-lactone + 2 Ferricytochrome c <=> Ascorbate + 2 Ferrocytochrome c + 2 H+ (R00640, EC 1.3.2.3). Catalysed by L-galactono-1,4-lactone dehydrogenase: CHC_T00000692001.

Phylloquinone biosynthesis, chorismate (+ phytyl-PP) => phylloquinol (module M00932, partly present)
1) Chorismate <=> Isochorismate (R01717, EC 5.4.4.2). Catalysed by isochorismate synthase / 2-succinyl-5-enolpyruvyl-6-hydroxy-3-cyclohexene-1-carboxylate synthase / 2-succinyl-6-hydroxy-2,4-cyclohexadiene-1-carboxylate synthase / o-succinylbenzoate synthase: CHC_T00002409001.
2) Isochorismate <=> 2-Succinyl-5-enolpyruvyl-6-hydroxy-3-cyclohexene-1-carboxylate. Isochorismate + 2-Oxoglutarate <=> 2-Succinyl-5-enolpyruvyl-6-hydroxy-3-cyclohexene-1-carboxylate + CO2 (R08165, EC 2.2.1.9). Catalysed by isochorismate synthase / 2-succinyl-5-enolpyruvyl-6-hydroxy-3-cyclohexene-1-carboxylate synthase / 2-succinyl-6-hydroxy-2,4-cyclohexadiene-1-carboxylate synthase / o-succinylbenzoate synthase: CHC_T00002409001.
3) 2-Succinyl-5-enolpyruvyl-6-hydroxy-3-cyclohexene-1-carboxylate <=> (1R,6R)-6-Hydroxy-2-succinylcyclohexa-2,4-diene-1-carboxylate. 2-Succinyl-5-enolpyruvyl-6-hydroxy-3-cyclohexene-1-carboxylate <=> (1R,6R)-6-Hydroxy-2-succinylcyclohexa-2,4-diene-1-carboxylate + Pyruvate (R08166, EC 4.2.99.20). Catalysed by isochorismate synthase / 2-succinyl-5-enolpyruvyl-6-hydroxy-3-cyclohexene-1-carboxylate synthase / 2-succinyl-6-hydroxy-2,4-cyclohexadiene-1-carboxylate synthase / o-succinylbenzoate synthase: CHC_T00002409001.
4) (1R,6R)-6-Hydroxy-2-succinylcyclohexa-2,4-diene-1-carboxylate <=> 2-Succinylbenzoate. 2-Succinylbenzoate + H2O <=> (1R,6R)-6-Hydroxy-2-succinylcyclohexa-2,4-diene-1-carboxylate (R04031, EC 4.2.1.113). Catalysed by isochorismate synthase / 2-succinyl-5-enolpyruvyl-6-hydroxy-3-cyclohexene-1-carboxylate synthase / 2-succinyl-6-hydroxy-2,4-cyclohexadiene-1-carboxylate synthase / o-succinylbenzoate synthase: CHC_T00002409001.
5) 2-Succinylbenzoate <=> 2-Succinylbenzoyl-CoA. Reaction R04030.
6) 2-Succinylbenzoyl-CoA <=> 1,4-Dihydroxy-2-naphthoyl-CoA. 2-Succinylbenzoyl-CoA <=> 1,4-Dihydroxy-2-naphthoyl-CoA + H2O (R07263, EC 4.1.3.36). Catalysed by naphthoate synthase: CHC_T00008821001.
7) 1,4-Dihydroxy-2-naphthoyl-CoA <=> 1,4-Dihydroxy-2-naphthoate. Reaction R07262.
8) 1,4-Dihydroxy-2-naphthoate => 2-Carboxy-1,4-naphthoquinone. Reaction R12254.
9) 2-Carboxy-1,4-naphthoquinone + Phytyl diphosphate <=> 2-Phytyl-1,4-naphthoquinone. Phytyl diphosphate + 2-Carboxy-1,4-naphthoquinone <=> 2-Phytyl-1,4-naphthoquinone + Diphosphate + CO2 (R12255, EC 2.5.1.130). Catalysed by 2-carboxy-1,4-naphthoquinone phytyltransferase: CHC_T00003042001.
10) 2-Phytyl-1,4-naphthoquinone <=> Demethylphylloquinol. 2-Phytyl-1,4-naphthoquinone + NADPH + H+ <=> Demethylphylloquinol + NADP+ (R11061, EC 1.6.5.12). Catalysed by demethylphylloquinone reductase: CHC_T00004265001.
11) Demethylphylloquinol <=> Phylloquinol. Reaction R04994.

Tocopherol/tocotorienol biosynthesis, homogentisate + phytyl/geranylgeranyl-PP => tocopherol/tocotorienol (module M00112, partly present)
1) Phytyl diphosphate + Homogentisate <=> 2-Methyl-6-phytylquinol. Reaction R07500.
2) 2-Methyl-6-phytylquinol <=> 2,3-Dimethyl-5-phytylquinol. 2-Methyl-6-phytylquinol + S-Adenosyl-L-methionine <=> 2,3-Dimethyl-5-phytylquinol + S-Adenosyl-L-homocysteine (R07501, EC 2.1.1.295). Catalysed by MPBQ/MSBQ methyltransferase: CHC_T00009101001.
3) 2,3-Dimethyl-5-phytylquinol <=> gamma-Tocopherol. Reaction R07502.
4) gamma-Tocopherol <=> alpha-Tocopherol. S-Adenosyl-L-methionine + gamma-Tocopherol <=> S-Adenosyl-L-homocysteine + alpha-Tocopherol (R07236, EC 2.1.1.95). Catalysed by tocopherol O-methyltransferase: CHC_T00000837001.
5) From the product of step 1: 2-Methyl-6-phytylquinol <=> delta-Tocopherol. Reaction R07503.
6) delta-Tocopherol <=> beta-Tocopherol. delta-Tocopherol + S-Adenosyl-L-methionine <=> beta-Tocopherol + S-Adenosyl-L-homocysteine (R07504, EC 2.1.1.95). Catalysed by tocopherol O-methyltransferase: CHC_T00000837001.
7) From the substrate of step 1: Geranylgeranyl diphosphate + Homogentisate <=> 6-Geranylgeranyl-2-methylbenzene-1,4-diol. Reaction R10708.
8) 6-Geranylgeranyl-2-methylbenzene-1,4-diol <=> 6-Geranylgeranyl-2,3-dimethylbenzene-1,4-diol. S-Adenosyl-L-methionine + 6-Geranylgeranyl-2-methylbenzene-1,4-diol <=> S-Adenosyl-L-homocysteine + 6-Geranylgeranyl-2,3-dimethylbenzene-1,4-diol (R10710, EC 2.1.1.295). Catalysed by MPBQ/MSBQ methyltransferase: CHC_T00009101001.
9) 6-Geranylgeranyl-2,3-dimethylbenzene-1,4-diol <=> gamma-Tocotrienol. Reaction R10624.
10) gamma-Tocotrienol <=> alpha-Tocotrienol. S-Adenosyl-L-methionine + gamma-Tocotrienol <=> S-Adenosyl-L-homocysteine + alpha-Tocotrienol (R10491, EC 2.1.1.95). Catalysed by tocopherol O-methyltransferase: CHC_T00000837001.
11) From the product of step 7: 6-Geranylgeranyl-2-methylbenzene-1,4-diol <=> delta-Tocotrienol. Reaction R10623.
12) delta-Tocotrienol <=> beta-Tocotrienol. S-Adenosyl-L-methionine + delta-Tocotrienol <=> S-Adenosyl-L-homocysteine + beta-Tocotrienol (R10492, EC 2.1.1.95). Catalysed by tocopherol O-methyltransferase: CHC_T00000837001.

Shikimate pathway, phosphoenolpyruvate + erythrose-4P => chorismate (module M00022, partly present)
1) Phosphoenolpyruvate + D-Erythrose 4-phosphate <=> 2-Dehydro-3-deoxy-D-arabino-heptonate 7-phosphate. Phosphoenolpyruvate + D-Erythrose 4-phosphate + H2O <=> 2-Dehydro-3-deoxy-D-arabino-heptonate 7-phosphate + Orthophosphate (R01826, EC 2.5.1.54). Catalysed by 3-deoxy-7-phosphoheptulonate synthase: CHC_T00009382001, CHC_T00009474001.
2) 2-Dehydro-3-deoxy-D-arabino-heptonate 7-phosphate <=> 3-Dehydroquinate. 2-Dehydro-3-deoxy-D-arabino-heptonate 7-phosphate <=> 3-Dehydroquinate + Orthophosphate (R03083, EC 4.2.3.4). Catalysed by 3-dehydroquinate synthase: CHC_T00008976001.
3) 3-Dehydroquinate <=> 3-Dehydroshikimate. 3-Dehydroquinate <=> 3-Dehydroshikimate + H2O (R03084, EC 4.2.1.10). Catalysed by 3-dehydroquinate dehydratase / shikimate dehydrogenase: CHC_T00007254001.
4) 3-Dehydroshikimate <=> Shikimate. Shikimate + NADP+ <=> 3-Dehydroshikimate + NADPH + H+ (R02413, EC 1.1.1.25). Catalysed by 3-dehydroquinate dehydratase / shikimate dehydrogenase: CHC_T00007254001.
5) Shikimate <=> Shikimate 3-phosphate. Reaction R02412.
6) Shikimate 3-phosphate <=> 5-O-(1-Carboxyvinyl)-3-phosphoshikimate. Phosphoenolpyruvate + Shikimate 3-phosphate <=> Orthophosphate + 5-O-(1-Carboxyvinyl)-3-phosphoshikimate (R03460, EC 2.5.1.19). Catalysed by 3-phosphoshikimate 1-carboxyvinyltransferase: CHC_T00009255001.
7) 5-O-(1-Carboxyvinyl)-3-phosphoshikimate <=> Chorismate. 5-O-(1-Carboxyvinyl)-3-phosphoshikimate <=> Chorismate + Orthophosphate (R01714, EC 4.2.3.5). Catalysed by chorismate synthase: CHC_T00008653001.

Siroheme biosynthesis, glutamyl-tRNA => siroheme (module M00846, partly present)
1) L-Glutamyl-tRNA(Glu) <=> (S)-4-Amino-5-oxopentanoate. Reaction R04109 (CHC_T00009215001), as in step 2 of module M00121.
2) (S)-4-Amino-5-oxopentanoate <=> 5-Aminolevulinate. Reaction R02272 (CHC_T00008868001), as in step 3 of module M00121.
3) 5-Aminolevulinate <=> Porphobilinogen. Reaction R00036 (CHC_T00008491001), as in step 4 of module M00121.
4) Porphobilinogen <=> Hydroxymethylbilane. Reaction R00084.
5) Hydroxymethylbilane <=> Uroporphyrinogen III. Reaction R03165 (CHC_T00007253001), as in step 6 of module M00121.
6) Uroporphyrinogen III <=> Precorrin 2. 2 S-Adenosyl-L-methionine + Uroporphyrinogen III <=> 2 S-Adenosyl-L-homocysteine + Precorrin 2 (R03194, EC 2.1.1.107). Catalysed by uroporphyrin-III C-methyltransferase: CHC_T00000927001.
7) Precorrin 2 <=> Sirohydrochlorin. Reaction R03947.
8) Sirohydrochlorin <=> Siroheme. Siroheme + 2 H+ <=> Fe2+ + Sirohydrochlorin (R02864, EC 4.99.1.4). Catalysed by sirohydrochlorin ferrochelatase: CHC_T00007728001.

Riboflavin biosynthesis, plants and bacteria, GTP => riboflavin/FMN/FAD (module M00125, partly present)
1) GTP <=> 2,5-Diamino-6-(5-phospho-D-ribosylamino)pyrimidin-4(3H)-one. GTP + 4 H2O <=> Formate + 2,5-Diamino-6-(5-phospho-D-ribosylamino)pyrimidin-4(3H)-one + 2 Orthophosphate (R00425, EC 3.5.4.25). Catalysed by 3,4-dihydroxy 2-butanone 4-phosphate synthase / GTP cyclohydrolase II: CHC_T00001056001.
2) 2,5-Diamino-6-(5-phospho-D-ribosylamino)pyrimidin-4(3H)-one <=> 5-Amino-6-(5'-phosphoribosylamino)uracil. Reaction R03459.
3) 5-Amino-6-(5'-phosphoribosylamino)uracil <=> 5-Amino-6-(5'-phospho-D-ribitylamino)uracil. Reaction R03458.
4) 5-Amino-6-(5'-phospho-D-ribitylamino)uracil <=> 5-Amino-6-(1-D-ribitylamino)uracil. Reaction R07280.
5) New starting compound: D-Ribulose 5-phosphate <=> L-3,4-Dihydroxybutan-2-one 4-phosphate. D-Ribulose 5-phosphate <=> L-3,4-Dihydroxybutan-2-one 4-phosphate + Formate (R07281, EC 4.1.99.12). Catalysed by 3,4-dihydroxy 2-butanone 4-phosphate synthase / GTP cyclohydrolase II: CHC_T00001056001.
6) 5-Amino-6-(1-D-ribitylamino)uracil + L-3,4-Dihydroxybutan-2-one 4-phosphate <=> 6,7-Dimethyl-8-(D-ribityl)lumazine. 5-Amino-6-(1-D-ribitylamino)uracil + L-3,4-Dihydroxybutan-2-one 4-phosphate <=> 6,7-Dimethyl-8-(D-ribityl)lumazine + 2 H2O + Orthophosphate (R04457, EC 2.5.1.78). Catalysed by 6,7-dimethyl-8-ribityllumazine synthase: CHC_T00007345001.
7) 6,7-Dimethyl-8-(D-ribityl)lumazine <=> Riboflavin. 2 6,7-Dimethyl-8-(D-ribityl)lumazine <=> Riboflavin + 5-Amino-6-(1-D-ribitylamino)uracil (R00066, EC 2.5.1.9). Catalysed by riboflavin synthase: CHC_T00004285001.
8) Riboflavin <=> FMN. ATP + Riboflavin <=> ADP + FMN (R00549, EC 2.7.1.26). Catalysed by riboflavin kinase: CHC_T00002338001.
9) FMN <=> FAD. Reaction R00161.

Threonine biosynthesis, aspartate => homoserine => threonine (module M00018, partly present)
1) L-Aspartate <=> 4-Phospho-L-aspartate. Reaction R00480 (CHC_T00002228001, CHC_T00008550001), as in step 1 of module M00527.
2) 4-Phospho-L-aspartate <=> L-Aspartate 4-semialdehyde. Reaction R02291 (CHC_T00009423001), as in step 2 of module M00527.
3) L-Aspartate 4-semialdehyde <=> L-Homoserine. L-Homoserine + NAD+ <=> L-Aspartate 4-semialdehyde + NADH + H+ (R01773, EC 1.1.1.3). Catalysed by bifunctional aspartokinase / homoserine dehydrogenase 1: CHC_T00008550001. Alternatively: L-Homoserine + NADP+ <=> L-Aspartate 4-semialdehyde + NADPH + H+ (R01775, EC 1.1.1.3). Catalysed by bifunctional aspartokinase / homoserine dehydrogenase 1: CHC_T00008550001.
4) L-Homoserine <=> O-Phospho-L-homoserine. Reaction R01771.
5) O-Phospho-L-homoserine <=> L-Threonine. O-Phospho-L-homoserine + H2O <=> L-Threonine + Orthophosphate (R01466, EC 4.2.3.1). Catalysed by threonine synthase: CHC_T00009376001.

Glyoxylate cycle (module M00012, partly present)
1) Acetyl-CoA + Oxaloacetate <=> Citrate. Citrate + CoA <=> Acetyl-CoA + H2O + Oxaloacetate (R00351, EC 2.3.3.1). Catalysed by citrate synthase: CHC_T00007817001.
2) Citrate <=> cis-Aconitate. Citrate <=> cis-Aconitate + H2O (R01325, EC 4.2.1.3). Catalysed by aconitate hydratase: CHC_T00008781001.
3) cis-Aconitate <=> Isocitrate. Isocitrate <=> cis-Aconitate + H2O (R01900, EC 4.2.1.3). Catalysed by aconitate hydratase: CHC_T00008781001.
4) Isocitrate <=> Glyoxylate. Reaction R00479.
